Organism: Homo sapiens
Category: Metabolic

Summary
A triglyceride (TG, triacylglycerol, TAG, or triacylglyceride) is an ester derived from glycerol and three fatty acids. Triglycerides are the main constituents of body fat in humans and other animals, as well as vegetable fat. They are also present in the blood to enable the bidirectional transference of adipose fat and blood glucose from the liver, and are a major component of human skin oils. (Wikipedia) De novo biosynthesis of triglycerides is also known as the phosphatidic acid pathway, and it is mainly associated with the liver and adipose tissue. All membrane-localized enzymes are coloured dark green in the image. First, dihydroxyacetone phosphate (or glycerone phosphate) from glycolysis is used by the cytosolic enzyme glycerol-3-phosphate dehydrogenase [NAD(+)] to synthesize sn-glycerol 3-phosphate. Second, the mitochondrial outer membrane enzyme glycerol-3-phosphate acyltransferase esterifies an acyl-group to the sn-1 position of sn-glycerol 3-phosphate to form 1-acyl-sn-glycerol 3-phosphate (lysophosphatidic acid or LPA). The next three steps are localized to the endoplasmic reticulum membrane. The enzyme 1-acyl-sn-glycerol-3-phosphate acyltransferase converts LPA into phosphatidic acid (1,2-diacyl-sn-glycerol 3-phosphate) by esterifying an acyl-group to the sn-2 position of the glycerol backbone. Next, magnesium-dependent phosphatidate phosphatase catalyzes the conversion of phosphatidic acid into diacylglycerol. Last, the enzyme diacylglycerol O-acyltransferase synthesizes triacylglycerol from diacylglycerol and a fatty acyl-CoA.

Reactions and transport
1. NADH + Dihydroxyacetone phosphate + Hydrogen Ion => NAD + Glycerol 3-phosphate; enzyme: Glycerol-3-phosphate dehydrogenase [NAD(+)], cytoplasmic (GPD1)
2. Isoheneicosanoyl-CoA + Glycerol 3-phosphate => Coenzyme A + LPA(i-21:0/0:0); enzyme: Glycerol-3-phosphate acyltransferase 1, mitochondrial (GPAM)
3. LPA(i-21:0/0:0) + Isotridecanoyl-CoA => Coenzyme A + PA(i-21:0/i-13:0); enzyme: 1-acyl-sn-glycerol-3-phosphate acyltransferase alpha (AGPAT1)
4. PA(i-21:0/i-13:0) + Water => DG(i-21:0/i-13:0/0:0) + Phosphate; enzyme: Phosphatidate phosphatase LPIN1 (LPIN1)
5. Isoheptadecanoyl-CoA + DG(i-21:0/i-13:0/0:0) => Coenzyme A + TG(i-21:0/i-13:0/i-17:0); enzyme: Diacylglycerol O-acyltransferase 1 (DGAT1)

Linked pathways
Glycolysis via Dihydroxyacetone phosphate

Proteins
Glycerol-3-phosphate acyltransferase 1, mitochondrial (GPAM, Q9HCL2); Glycerol-3-phosphate dehydrogenase [NAD(+)], cytoplasmic (GPD1, P21695); 1-acyl-sn-glycerol-3-phosphate acyltransferase alpha (AGPAT1, Q99943); Diacylglycerol O-acyltransferase 1 (DGAT1, O75907); Phosphatidate phosphatase LPIN1 (LPIN1, Q14693)

Metabolites
Coenzyme A; DG(i-21:0/i-13:0/0:0); Dihydroxyacetone phosphate; Glycerol 3-phosphate; Hydrogen Ion; Isoheneicosanoyl-CoA; Isoheptadecanoyl-CoA; Isotridecanoyl-CoA; LPA(i-21:0/0:0); NAD; NADH; PA(i-21:0/i-13:0); Phosphate; TG(i-21:0/i-13:0/i-17:0); Water

References
PMID 18238778, PMID 21873652, PMID 16214399, PMID 8944226, PMID 24549054, PMID 7772607, PMID 14702039, PMID 17974005

Pathway: De Novo Triacylglycerol Biosynthesis TG(i-21:0/i-13:0/i-17:0) (SMP0041282, PW042186)